alpha-Linolenic acid metabolism - Sphingobacterium sp. CZ-2
KEGG pathway sphz00592
Organism: Sphingobacterium sp. CZ-2 (Prokaryotes > Bacteria > Bacteroidota > Sphingobacterium)
Genes are placed on KEGG's reference pathway by orthology. The organism may not use every step.
Class: Metabolism > Lipid metabolism

Reactions:
3-Oxo-OPC8-CoA => OPC6-CoA. OPC6-CoA + Acetyl-CoA <=> CoA + 3-Oxo-OPC8-CoA (R07891, EC 2.3.1.16). Catalysed by acetyl-CoA acyltransferase: E3D81_14695.
3-Oxo-OPC6-CoA => OPC4-CoA. OPC4-CoA + Acetyl-CoA <=> CoA + 3-Oxo-OPC6-CoA (R07895, EC 2.3.1.16). Catalysed by acetyl-CoA acyltransferase: E3D81_14695.
3-Oxo-OPC4-CoA => (+)-7-Isojasmonic acid CoA. (+)-7-Isojasmonic acid CoA + Acetyl-CoA <=> CoA + 3-Oxo-OPC4-CoA (R07899, EC 2.3.1.16). Catalysed by acetyl-CoA acyltransferase: E3D81_14695.
